1249655.3 (emmamglass/Bacterial_Pathogens_GENRE_Database): Pentose phosphate pathway
Organism: Ehrlichia chaffeensis str. Saint Vincent
11 reactions and 8 genes.
The model file names no subsystems; reactions are grouped by the subsystem or pathway that their identifiers have in BiGG, VMH, KEGG or MetaCyc, so a group may be only a fragment of its pathway.
Identifiers like scou:SCORR_v1c07590 are KEGG genes, often of other species, which seem to stand in for this genome's matching genes.

- Ribose 1-phosphate ⇌ alpha-D-Ribose 5-phosphate in the cytosol. Phosphoglucomutase (EC 5.4.2.2, 5.4.2.7), encoded by scou:SCORR_v1c07590.
- D-Xylulose5-phosphate + alpha-D-Ribose 5-phosphate ⇌ Sedoheptulose7-phosphate + Glyceraldehyde3-phosphate in the cytosol. Transketolase (EC 2.2.1.1), encoded by ech:ECH_0465.
- D-Xylulose5-phosphate + D-Erythrose4-phosphate ⇌ 6-O-phosphonato-beta-D-fructofuranose + Glyceraldehyde3-phosphate in the cytosol. D-Fructose 6-phosphate:D-glyceraldehyde-3-phosphate glycolaldehyde transferase (EC 2.2.1.1), encoded by ech:ECH_0465.
- deoxyribose-5-phosphate ⇌ Acetaldehyde + Glyceraldehyde3-phosphate in the cytosol. 2-Deoxy-D-Ribose-5-Phosphate Acetaldehyde-Lyase (D-Glyceraldehyde-3-Phosphate-Forming) (EC 4.1.2.4), encoded by tid:Thein_0176.
- Glyceraldehyde3-phosphate + Sedoheptulose7-phosphate ⇌ D-fructose-6-phosphate + D-Erythrose4-phosphate in the cytosol. Transaldolase (EC 2.2.1.2), encoded by ech:ECH_0575.
- Glyceraldehyde3-phosphate + Sedoheptulose7-phosphate ⇌ ribose-5-phosphate + D-Xylulose5-phosphate in the cytosol. 1TRANSKETO-RXN (EC 2.2.1.1), no gene assigned.
- ribose-5-phosphate ⇌ D-Ribulose5-phosphate in the cytosol. 5-phosphoribose isomerase (EC 5.3.1.6), encoded by ech:ECH_0638.
- D-Ribulose5-phosphate ⇌ D-Xylulose5-phosphate in the cytosol. Erythrose-4-Phosphate Epimerase (EC 5.1.3.1), encoded by ech:ECH_0082.
- ATP + ribose-5-phosphate ⇌ AMP + H+ + PRPP in the cytosol. 5-phosphoribose pyrophosphorylase (EC 2.7.6.1), encoded by ech:ECH_1024.
- beta-D-Glucose + NADP ⇌ Gluconolactone + NADPH + H+ in the cytosol. beta-D-Glucose:NADP+ 1-oxoreductase (EC 1.1.1.119, 1.1.1.47), encoded by syj:D082_18530.
- NAD + beta-D-Glucose ⇌ NADH + H+ + Gluconolactone in the cytosol. beta-D-Glucose:NAD+ 1-oxoreductase (EC 1.1.1.118, 1.1.1.47), encoded by syj:D082_18530.

Genes: ech:ECH_0082, ech:ECH_0638, scou:SCORR_v1c07590, ech:ECH_0465, tid:Thein_0176, ech:ECH_0575, ech:ECH_1024, syj:D082_18530